One subsystem of m1GEM (ssbio/Alveolar-Macrophage), a genome-scale metabolic model of Homo sapiens: 112 reactions and 84 genes.

- arachidonate + H+ + NADPH + O2 => 7-HETE + H2O + NADP+ in the cytosol. MAR00931 (EC 1.14.14.1), encoded by CYP3A43 or CYP2D6 or CYP3A5 or CYP2C18 or CYP2E1 or CYP2J2 or CYP19A1 or CYP1B1 or CYP2C9 or CYP2C8 or CYP1A1 or CYP1A2 or CYP4B1 or CYP2U1 or CYP3A4 or CYP3A7 or CYP2C19 or CYP4F11 or CYP4F12 or CYP4F8 or CYP2B6 or CYP2F1 or CYP2A13 or CYP2A7 or CYP2A6.
- arachidonate + H+ + NADPH + O2 => 8-HETE + H2O + NADP+ in the cytosol. MAR00932 (EC 1.14.14.1), encoded by CYP3A43 or CYP2D6 or CYP3A5 or CYP2C18 or CYP2E1 or CYP2J2 or CYP19A1 or CYP1B1 or CYP2C9 or CYP2C8 or CYP1A1 or CYP1A2 or CYP4B1 or CYP2U1 or CYP3A4 or CYP3A7 or CYP2C19 or CYP4F11 or CYP4F12 or CYP4F8 or CYP2B6 or CYP2F1 or CYP2A13 or CYP2A7 or CYP2A6.
- arachidonate + H+ + NADPH + O2 => 9-HETE + H2O + NADP+ in the cytosol. MAR00933 (EC 1.14.14.1), encoded by CYP3A43 or CYP2D6 or CYP3A5 or CYP2C18 or CYP2E1 or CYP2J2 or CYP19A1 or CYP1B1 or CYP2C9 or CYP2C8 or CYP1A1 or CYP1A2 or CYP4B1 or CYP2U1 or CYP3A4 or CYP3A7 or CYP2C19 or CYP4F11 or CYP4F12 or CYP4F8 or CYP2B6 or CYP2F1 or CYP2A13 or CYP2A7 or CYP2A6.
- arachidonate + H+ + NADPH + O2 => 10-HETE + H2O + NADP+ in the cytosol. MAR00934 (EC 1.14.14.1, 1.14.15.3), encoded by CYP3A43 or CYP2D6 or CYP3A5 or CYP2C18 or CYP2E1 or CYP2J2 or CYP19A1 or CYP1B1 or CYP2C9 or CYP2C8 or CYP1A1 or CYP1A2 or CYP4B1 or CYP2U1 or CYP3A4 or CYP3A7 or CYP2C19 or CYP4F11 or CYP4F12 or CYP4F8 or CYP4A11 or CYP2B6 or CYP2F1 or CYP2A13 or CYP2A7 or CYP2A6.
- arachidonate + H+ + NADPH + O2 => 11-HETE + H2O + NADP+ in the cytosol. MAR00935 (EC 1.14.14.1), encoded by CYP3A43 or CYP2D6 or CYP3A5 or CYP2C18 or CYP2E1 or CYP2J2 or CYP19A1 or CYP1B1 or CYP2C9 or CYP2C8 or CYP1A1 or CYP1A2 or CYP4B1 or CYP2U1 or CYP3A4 or CYP3A7 or CYP2C19 or CYP4F11 or CYP4F12 or CYP4F8 or CYP2B6 or CYP2F1 or CYP2A13 or CYP2A7 or CYP2A6.
- arachidonate + H+ + NADPH + O2 => 13-HETE + H2O + NADP+ in the cytosol. MAR00936 (EC 1.14.14.1), encoded by CYP3A43 or CYP2D6 or CYP3A5 or CYP2C18 or CYP2E1 or CYP2J2 or CYP19A1 or CYP1B1 or CYP2C9 or CYP2C8 or CYP1A1 or CYP1A2 or CYP4B1 or CYP2U1 or CYP3A4 or CYP3A7 or CYP2C19 or CYP4F11 or CYP4F12 or CYP4F8 or CYP2B6 or CYP2F1 or CYP2A13 or CYP2A7 or CYP2A6.
- arachidonate + H+ + NADPH + O2 => 16(R)-HETE + H2O + NADP+ in the cytosol. MAR00937 (EC 1.14.14.1), encoded by CYP3A43 or CYP2D6 or CYP3A5 or CYP2C18 or CYP2E1 or CYP2J2 or CYP19A1 or CYP1B1 or CYP2C9 or CYP2C8 or CYP1A1 or CYP1A2 or CYP4B1 or CYP2U1 or CYP3A4 or CYP3A7 or CYP2C19 or CYP4F11 or CYP4F12 or CYP4F8 or CYP2B6 or CYP2F1 or CYP2A13 or CYP2A7 or CYP2A6.
- arachidonate + H+ + NADPH + O2 => 17-HETE + H2O + NADP+ in the cytosol. MAR00938 (EC 1.14.14.1), encoded by CYP3A43 or CYP2D6 or CYP3A5 or CYP2C18 or CYP2E1 or CYP2J2 or CYP19A1 or CYP1B1 or CYP2C9 or CYP2C8 or CYP1A1 or CYP1A2 or CYP4B1 or CYP2U1 or CYP3A4 or CYP3A7 or CYP2C19 or CYP4F11 or CYP4F12 or CYP4F8 or CYP2B6 or CYP2F1 or CYP2A13 or CYP2A7 or CYP2A6.
- arachidonate + H+ + NADPH + O2 => 18-HETE + H2O + NADP+ in the cytosol. MAR00939 (EC 1.14.14.1), encoded by CYP3A43 or CYP2D6 or CYP3A5 or CYP2C18 or CYP2E1 or CYP2J2 or CYP19A1 or CYP1B1 or CYP2C9 or CYP2C8 or CYP1A1 or CYP1A2 or CYP4B1 or CYP2U1 or CYP3A4 or CYP3A7 or CYP2C19 or CYP4F11 or CYP4F12 or CYP4F8 or CYP2B6 or CYP2F1 or CYP2A13 or CYP2A7 or CYP2A6.
- arachidonate + H+ + NADPH + O2 => 19(S)-HETE + H2O + NADP+ in the cytosol. MAR00940 (EC 1.14.14.1), encoded by CYP3A43 or CYP2D6 or CYP3A5 or CYP2C18 or CYP2E1 or CYP2J2 or CYP19A1 or CYP1B1 or CYP2C9 or CYP2C8 or CYP1A1 or CYP1A2 or CYP4B1 or CYP2U1 or CYP3A4 or CYP3A7 or CYP2C19 or CYP4F11 or CYP4F12 or CYP4F8 or CYP2B6 or CYP2F1 or CYP2A13 or CYP2A7 or CYP2A6.
- arachidonate + H+ + NADPH + O2 => 5,6-EET + H2O + NADP+ in the cytosol. MAR00942 (EC 1.14.14.1), encoded by CYP3A43 or CYP2D6 or CYP3A5 or CYP2C18 or CYP2E1 or CYP2J2 or CYP19A1 or CYP1B1 or CYP2C9 or CYP2C8 or CYP1A1 or CYP1A2 or CYP4B1 or CYP2U1 or CYP3A4 or CYP3A7 or CYP2C19 or CYP4F11 or CYP4F12 or CYP4F8 or CYP2B6 or CYP2F1 or CYP2A13 or CYP2A7 or CYP2A6.
- 5,6-EET + H2O => 5,6-DHET in the cytosol. 5,6-EET hydrolase (EC 3.3.2.9, 3.3.2.10), encoded by EPHX2 or EPHX1.
- arachidonate + FADH2 + O2 => 5,6-EET + FAD + H2O in the cytosol. MAR00943 (EC 1.14.14.1), encoded by CYP3A43 or CYP2D6 or CYP3A5 or CYP2C18 or CYP2E1 or CYP2J2 or CYP19A1 or CYP1B1 or CYP2C9 or CYP2C8 or CYP1A1 or CYP1A2 or CYP4B1 or CYP2U1 or CYP3A4 or CYP3A7 or CYP2C19 or CYP4F11 or CYP4F12 or CYP4F8 or CYP2B6 or CYP2F1 or CYP2A13 or CYP2A7 or CYP2A6. PMID 8651708.
- arachidonate + FADH2 + O2 => 5,6-EET + FAD + H2O in the endoplasmic reticulum. MAR00944 (EC 1.14.14.1), encoded by CYP3A43 or CYP2D6 or CYP3A5 or CYP2C18 or CYP2E1 or CYP2J2 or CYP19A1 or CYP1B1 or CYP2C9 or CYP2C8 or CYP1A1 or CYP1A2 or CYP4B1 or CYP2U1 or CYP3A4 or CYP3A7 or CYP2C19 or CYP4F11 or CYP4F12 or CYP4F8 or CYP2B6 or CYP2F1 or CYP2A13 or CYP2A7 or CYP2A6. PMID 8651708.
- arachidonate + H+ + NADPH + O2 => 8,9-EET + H2O + NADP+ in the cytosol. MAR00946 (EC 1.14.14.1), encoded by CYP3A43 or CYP2D6 or CYP3A5 or CYP2C18 or CYP2E1 or CYP2J2 or CYP19A1 or CYP1B1 or CYP2C9 or CYP2C8 or CYP1A1 or CYP1A2 or CYP4B1 or CYP2U1 or CYP3A4 or CYP3A7 or CYP2C19 or CYP4F11 or CYP4F12 or CYP4F8 or CYP2B6 or CYP2F1 or CYP2A13 or CYP2A7 or CYP2A6.
- 8,9-EET + H2O => 8,9-DHET in the cytosol. 8,9-EET hydrolase (EC 3.3.2.9, 3.3.2.10), encoded by EPHX2 or EPHX1.
- arachidonate + FADH2 + O2 => 8,9-EET + FAD + H2O in the cytosol. MAR00947 (EC 1.14.14.1), encoded by CYP3A43 or CYP2D6 or CYP3A5 or CYP2C18 or CYP2E1 or CYP2J2 or CYP19A1 or CYP1B1 or CYP2C9 or CYP2C8 or CYP1A1 or CYP1A2 or CYP4B1 or CYP2U1 or CYP3A4 or CYP3A7 or CYP2C19 or CYP4F11 or CYP4F12 or CYP4F8 or CYP2B6 or CYP2F1 or CYP2A13 or CYP2A7 or CYP2A6. PMID 8651708.
- arachidonate + FADH2 + O2 => 8,9-EET + FAD + H2O in the endoplasmic reticulum. MAR00948 (EC 1.14.14.1), encoded by CYP3A43 or CYP2D6 or CYP3A5 or CYP2C18 or CYP2E1 or CYP2J2 or CYP19A1 or CYP1B1 or CYP2C9 or CYP2C8 or CYP1A1 or CYP1A2 or CYP4B1 or CYP2U1 or CYP3A4 or CYP3A7 or CYP2C19 or CYP4F11 or CYP4F12 or CYP4F8 or CYP2B6 or CYP2F1 or CYP2A13 or CYP2A7 or CYP2A6. PMID 8651708.
- arachidonate + H+ + NADPH + O2 => 11,12-EET + H2O + NADP+ in the cytosol. MAR00950 (EC 1.14.14.1), encoded by CYP3A43 or CYP2D6 or CYP3A5 or CYP2C18 or CYP2E1 or CYP2J2 or CYP19A1 or CYP1B1 or CYP2C9 or CYP2C8 or CYP1A1 or CYP1A2 or CYP4B1 or CYP2U1 or CYP3A4 or CYP3A7 or CYP2C19 or CYP4F11 or CYP4F12 or CYP4F8 or CYP2B6 or CYP2F1 or CYP2A13 or CYP2A7 or CYP2A6.
- 11,12-EET + H2O => 11,12-DHET in the cytosol. 11,12-EET hydrolase (EC 3.3.2.9, 3.3.2.10), encoded by EPHX2 or EPHX1.
- 11,12-EET + ATP + CoA + 2 H2O + NAD+ + O2 => 9,10-epoxy-(6Z,12Z)-octadecadienoic acid + acetyl-CoA + AMP + H2O2 + NADH + PPi in the cytosol. MAR01065 (EC 1.1.1.35, 1.3.3.6, 2.3.1.154, 2.3.1.16, 3.1.2.2, 4.2.1.17, 5.1.99.4, 6.2.1.-), encoded by ACAA1 or HSD17B10 or HADHA or ACOX3 or ACOT7 or ACOT8 or ACOT2 or ECHS1 or HSD17B4 or BAAT or HADHB or HADH or SLC27A2 or SLC27A3 or ACOX1 or ACSF2 or ACAA2 or AMACR.
- 9,10-epoxy-(6Z,12Z)-octadecadienoic acid + ATP + CoA + 2 H2O + NAD+ + O2 => 7,8-epoxy-(4Z,10Z)-hexadecadienoic acid + acetyl-CoA + AMP + 2 H+ + H2O2 + NADH + PPi in the cytosol. MAR01066 (EC 1.1.1.35, 1.3.3.6, 2.3.1.154, 2.3.1.16, 3.1.2.2, 4.2.1.17, 5.1.99.4, 6.2.1.-), encoded by ACAA1 or HSD17B10 or HADHA or ACOX3 or ACOT7 or ACOT8 or ACOT2 or ECHS1 or HSD17B4 or BAAT or HADHB or HADH or SLC27A2 or SLC27A3 or ACOX1 or ACSF2 or ACAA2 or AMACR.
- 7,8-epoxy-(4Z,10Z)-hexadecadienoic acid + ATP + CoA + 2 H2O + NAD+ + O2 => 5,6-epoxy-(8Z)-tetradecenoic acid + acetyl-CoA + AMP + H2O2 + NADH + PPi in the cytosol. MAR01067 (EC 1.1.1.35, 1.3.3.6, 2.3.1.154, 2.3.1.16, 3.1.2.2, 4.2.1.17, 5.1.99.4, 6.2.1.-), encoded by ACAA1 or HSD17B10 or HADHA or ACOX3 or ACOT7 or ACOT8 or ACOT2 or ECHS1 or HSD17B4 or BAAT or HADHB or HADH or SLC27A2 or SLC27A3 or ACOX1 or ACSF2 or ACAA2 or AMACR.
- arachidonate + FADH2 + O2 => 11,12-EET + FAD + H2O in the cytosol. MAR00951 (EC 1.14.14.1), encoded by CYP3A43 or CYP2D6 or CYP3A5 or CYP2C18 or CYP2E1 or CYP2J2 or CYP19A1 or CYP1B1 or CYP2C9 or CYP2C8 or CYP1A1 or CYP1A2 or CYP4B1 or CYP2U1 or CYP3A4 or CYP3A7 or CYP2C19 or CYP4F11 or CYP4F12 or CYP4F8 or CYP2B6 or CYP2F1 or CYP2A13 or CYP2A7 or CYP2A6. PMID 8651708.
- arachidonate + H+ + NADPH + O2 => 14,15-EET + H2O + NADP+ in the cytosol. MAR00954 (EC 1.14.14.1), encoded by CYP3A43 or CYP2D6 or CYP3A5 or CYP2C18 or CYP2E1 or CYP2J2 or CYP19A1 or CYP1B1 or CYP2C9 or CYP2C8 or CYP1A1 or CYP1A2 or CYP4B1 or CYP2U1 or CYP3A4 or CYP3A7 or CYP2C19 or CYP4F11 or CYP4F12 or CYP4F8 or CYP2B6 or CYP2F1 or CYP2A13 or CYP2A7 or CYP2A6.
- 14,15-EET + H2O => 14,15-DHET in the cytosol. 14,15-EET hydrolase (EC 3.3.2.9, 3.3.2.10), encoded by EPHX2 or EPHX1.
- 14,15-EET + ATP + CoA + 2 H2O + NAD+ + O2 => 12,13-epoxy-(6Z,9Z)-octadecadienoic acid + acetyl-CoA + AMP + H2O2 + NADH + PPi in the cytosol. MAR01068 (EC 1.1.1.35, 1.3.3.6, 2.3.1.154, 2.3.1.16, 3.1.2.2, 4.2.1.17, 5.1.99.4, 6.2.1.-), encoded by ACAA1 or HSD17B10 or HADHA or ACOX3 or ACOT7 or ACOT8 or ACOT2 or ECHS1 or HSD17B4 or BAAT or HADHB or HADH or SLC27A2 or SLC27A3 or ACOX1 or ACSF2 or ACAA2 or AMACR.
- 12,13-epoxy-(6Z,9Z)-octadecadienoic acid + ATP + CoA + 2 H2O + NAD+ + O2 => 10,11-epoxy-(4Z,7Z)-hexadecadienoic acid + acetyl-CoA + AMP + 2 H+ + H2O2 + NADH + PPi in the cytosol. MAR01069 (EC 1.1.1.35, 1.3.3.6, 2.3.1.154, 2.3.1.16, 3.1.2.2, 4.2.1.17, 5.1.99.4, 6.2.1.-), encoded by ACAA1 or HSD17B10 or HADHA or ACOX3 or ACOT7 or ACOT8 or ACOT2 or ECHS1 or HSD17B4 or BAAT or HADHB or HADH or SLC27A2 or SLC27A3 or ACOX1 or ACSF2 or ACAA2 or AMACR.
- 10,11-epoxy-(4Z,7Z)-hexadecadienoic acid + ATP + CoA + H+ + 2 H2O + NAD+ + O2 => 8,9-epoxy-(5Z)-tetradecenoic acid + acetyl-CoA + AMP + H2O2 + NADH + PPi in the cytosol. MAR01070 (EC 1.1.1.35, 1.3.3.6, 2.3.1.154, 2.3.1.16, 3.1.2.2, 4.2.1.17, 5.1.99.4, 6.2.1.-), encoded by ACAA1 or HSD17B10 or HADHA or ACOX3 or ACOT7 or ACOT8 or ACOT2 or ECHS1 or HSD17B4 or BAAT or HADHB or HADH or SLC27A2 or SLC27A3 or ACOX1 or ACSF2 or ACAA2 or AMACR.
- arachidonate + FADH2 + O2 => 14,15-EET + FAD + H2O in the cytosol. MAR00955 (EC 1.14.14.1), encoded by CYP3A43 or CYP2D6 or CYP3A5 or CYP2C18 or CYP2E1 or CYP2J2 or CYP19A1 or CYP1B1 or CYP2C9 or CYP2C8 or CYP1A1 or CYP1A2 or CYP4B1 or CYP2U1 or CYP3A4 or CYP3A7 or CYP2C19 or CYP4F11 or CYP4F12 or CYP4F8 or CYP2B6 or CYP2F1 or CYP2A13 or CYP2A7 or CYP2A6. PMID 8651708.
- arachidonate + FADH2 + O2 => 14,15-EET + FAD + H2O in the endoplasmic reticulum. MAR00956 (EC 1.14.14.1), encoded by CYP3A43 or CYP2D6 or CYP3A5 or CYP2C18 or CYP2E1 or CYP2J2 or CYP19A1 or CYP1B1 or CYP2C9 or CYP2C8 or CYP1A1 or CYP1A2 or CYP4B1 or CYP2U1 or CYP3A4 or CYP3A7 or CYP2C19 or CYP4F11 or CYP4F12 or CYP4F8 or CYP2B6 or CYP2F1 or CYP2A13 or CYP2A7 or CYP2A6. PMID 8651708.
- arachidonate + O2 => 5(S)-HPETE in the cytosol. Arachidonate:oxygen 5-oxidoreductase (EC 1.13.11.34), encoded by ALOX5. PMID 3118366, 3164719, 3006030.
- 5(S)-HPETE => H2O + leukotriene A4 in the cytosol. arachidonate:oxygen 5-oxidoreductase (EC 1.13.11.34), encoded by ALOX5. PMID 3164719, 3118366, 3006030.
- 5(S)-HPETE + 2 GSH => 5(S)-HETE + GSSG + H2O in the cytosol. Glutathione: 5-HPETE oxidoreductase (EC 1.11.1.9), encoded by GPX7 or PRDX6 or GPX4 or GPX2 or GPX3 or GPX5 or GPX1.
- 5(S)-HETE + 2 H+ + O2 => H2O + leukotriene B4 in the cytosol. MAR00961 (EC 1.13.11.31), encoded by ALOX12. PMID 1326548, 7929234.
- leukotriene B4 + NADP+ <=> 5-oxo-12-HETE + H+ + NADPH in the cytosol. Carbonyl Reductase (NADPH) (EC 1.1.1.184), encoded by CBR1 or CBR3. PMID 1326548, 7929234.
- 5-oxo-12-HETE <=> 5-oxo-6-trans-LTB4 in the cytosol. MAR00979, no gene assigned. PMID 1326548, 7929234.
- 5,12-DiHETE + NADP+ <=> 5-oxo-12-HETE + H+ + NADPH in the cytosol. MAR00980 (EC 1.1.1.184), encoded by DHRS4 or CBR1 or CBR3. PMID 7929234, 1326548.
- 5(S)-HETE + H+ + NADPH + O2 => 20-hydroxy-5S-HETE + H2O + NADP+ in the cytosol. MAR00969 (EC 1.14.13.30), encoded by CYP4F11 or CYP4F2 or CYP4F8 or CYP4F3. PMID 7929234, 1326548.
- 5(S)-HETE + 2 H+ + O2 => 5,15-DiHETE + H2O in the cytosol. MAR00971 (EC 1.13.11.34), encoded by ALOX5. PMID 1326548, 7929234.
- 5(S)-HETE + NADP+ <=> 5-oxo-ETE + H+ + NADPH in the cytosol. MAR00973 (EC 1.1.1.184), encoded by DHRS4 or CBR1 or CBR3. PMID 1326548, 7929234.
- 5-oxo-ETE + 2 H+ + O2 => 5-oxo-12-HETE + H2O in the cytosol. MAR00976 (EC 1.13.11.31), encoded by ALOX12. PMID 7929234, 1326548.
- 2 5-oxo-ETE + O2 => 2 5-oxo-12-HETE in the cytosol. Arachidonate 12-Lipoxygenase (EC 1.13.11.31), encoded by ALOX12. PMID 1326548, 7929234.
- 5(S)-HPETE + 2 GSH => 5(S)-HETE + GSSG + H2O in the mitochondria. Glutathione: 5-HPETE oxidoreductase (EC 1.11.1.9), encoded by GPX7 or PRDX6 or GPX4 or GPX2 or GPX3 or GPX5 or GPX1.
- 5(S)-HETE + 2 H+ + O2 => H2O + leukotriene B4 in the mitochondria. MAR00964 (EC 1.13.11.31), encoded by ALOX12. PMID 1326548, 7929234.
- leukotriene B4 + NADP+ <=> H+ + NADPH + 5-oxo-12-HETE in the mitochondria. Carbonyl Reductase (NADPH) (EC 1.1.1.184), encoded by DHRS4. PMID 1326548, 7929234.
- 5(S)-HETE + NADP+ <=> H+ + NADPH + 5-oxo-ETE in the mitochondria. Carbonyl Reductase (NADPH) (EC 1.1.1.184), encoded by DHRS4. PMID 1326548, 7929234.
- 5(S)-HETE + 2 H+ + O2 => H2O + leukotriene B4 in the endoplasmic reticulum. MAR00967 (EC 1.13.11.31), encoded by ALOX12. PMID 1326548, 7929234.
- 5,12-DiHETE + H+ + NADPH + O2 => 5,12,20-TriHETE + H2O + NADP+ in the cytosol. MAR00981 (EC 1.14.13.30), encoded by CYP4F11 or CYP4F2 or CYP4F8 or CYP4F3. PMID 9837935, 2377602, 10224163.
- arachidonate + O2 => 15(S)-HPETE in the cytosol. arachidonate:oxygen 15-oxidoreductase (EC 1.13.11.33), encoded by ALOX15 or ALOX15B.
- 15(S)-HPETE <=> 15H-11,12-EETA in the cytosol. MAR00991 (EC 1.14.14.1), encoded by CYP3A43 or CYP2D6 or CYP3A5 or CYP2C18 or CYP2E1 or CYP2J2 or CYP19A1 or CYP1B1 or CYP2C9 or CYP2C8 or CYP1A1 or CYP1A2 or CYP4B1 or CYP2U1 or CYP3A4 or CYP3A7 or CYP2C19 or CYP4F11 or CYP4F12 or CYP4F8 or CYP2B6 or CYP2F1 or CYP2A13 or CYP2A7 or CYP2A6.
- 11,12,15-THETA <=> 15H-11,12-EETA + H2O in the cytosol. MAR00992 (EC 1.14.14.1), encoded by CYP3A43 or CYP2D6 or CYP3A5 or CYP2C18 or CYP2E1 or CYP2J2 or CYP19A1 or CYP1B1 or CYP2C9 or CYP2C8 or CYP1A1 or CYP1A2 or CYP4B1 or CYP2U1 or CYP3A4 or CYP3A7 or CYP2C19 or CYP4F11 or CYP4F12 or CYP4F8 or CYP2B6 or CYP2F1 or CYP2A13 or CYP2A7 or CYP2A6.
- 11h-14,15-EETA <=> 15(S)-HPETE in the cytosol. MAR00993 (EC 1.14.14.1), encoded by CYP3A43 or CYP2D6 or CYP3A5 or CYP2C18 or CYP2E1 or CYP2J2 or CYP19A1 or CYP1B1 or CYP2C9 or CYP2C8 or CYP1A1 or CYP1A2 or CYP4B1 or CYP2U1 or CYP3A4 or CYP3A7 or CYP2C19 or CYP4F11 or CYP4F12 or CYP4F8 or CYP2B6 or CYP2F1 or CYP2A13 or CYP2A7 or CYP2A6.
- 14,15-DiHETE <=> 15(S)-HPETE in the cytosol. MAR01010 (EC 1.13.11.31), encoded by ALOX12. PMID 10224163.
- 15(S)-HPETE + O2 => 5,6-epoxytetraene + H2O2 in the cytosol. MAR01015 (EC 1.13.11.34), encoded by ALOX5. PMID 9870464, 11323741.
- 5,6-epoxytetraene + H2O <=> lipoxin B4 in the cytosol. MAR01020 (EC 3.3.2.9, 3.3.2.10), encoded by EPHX2 or EPHX1. PMID 11323741, 9870464.
- 5,6-epoxytetraene + H2O <=> lipoxin A4 in the cytosol. MAR01025 (EC 3.3.2.9, 3.3.2.10), encoded by EPHX2 or EPHX1. PMID 9870464, 11323741.
- arachidonate + O2 => 15(S)-HPETE in the nucleus. arachidonate:oxygen 15-oxidoreductase (EC 1.13.11.33), encoded by ALOX15 or ALOX15B.
- 14,15-DiHETE <=> 15(S)-HPETE in the nucleus. MAR01011 (EC 1.13.11.31), encoded by ALOX12. PMID 10224163.
- 15(S)-HPETE + O2 => 5,6-epoxytetraene + H2O2 in the nucleus. MAR01016 (EC 1.13.11.34), encoded by ALOX5. PMID 9870464, 11323741.
- 5,6-epoxytetraene + H2O <=> lipoxin B4 in the nucleus. MAR01021 (EC 3.3.2.9, 3.3.2.10), encoded by EPHX2 or EPHX1. PMID 11323741, 9870464.
- 5,6-epoxytetraene + H2O <=> lipoxin A4 in the nucleus. MAR01026 (EC 3.3.2.9, 3.3.2.10), encoded by EPHX2 or EPHX1. PMID 9870464, 11323741.
- arachidonate + O2 => 15(S)-HPETE in the endoplasmic reticulum. arachidonate:oxygen 15-oxidoreductase (EC 1.13.11.33), encoded by ALOX15 or ALOX15B.
- 15(S)-HPETE + O2 => 5,6-epoxytetraene + H2O2 in the endoplasmic reticulum. MAR01017 (EC 1.13.11.34), encoded by ALOX5. PMID 9870464, 11323741.
- 5,6-epoxytetraene + H2O <=> lipoxin B4 in the endoplasmic reticulum. MAR01022 (EC 3.3.2.9, 3.3.2.10), encoded by EPHX2 or EPHX1. PMID 11323741, 9870464.
- 5,6-epoxytetraene + H2O <=> lipoxin A4 in the endoplasmic reticulum. MAR01027 (EC 3.3.2.9, 3.3.2.10), encoded by EPHX2 or EPHX1. PMID 9870464, 11323741.
- 11,14,15-THETA <=> 11h-14,15-EETA + H2O in the cytosol. MAR00994 (EC 1.14.14.1), encoded by CYP3A43 or CYP2D6 or CYP3A5 or CYP2C18 or CYP2E1 or CYP2J2 or CYP19A1 or CYP1B1 or CYP2C9 or CYP2C8 or CYP1A1 or CYP1A2 or CYP4B1 or CYP2U1 or CYP3A4 or CYP3A7 or CYP2C19 or CYP4F11 or CYP4F12 or CYP4F8 or CYP2B6 or CYP2F1 or CYP2A13 or CYP2A7 or CYP2A6.
- arachidonate + H+ + NADPH + O2 => 15(R)-HETE + H2O + NADP+ in the cytosol. MAR00995 (EC 1.14.99.1), encoded by PTGS2 or PTGS1.
- 15(R)-HETE + O2 => (5S,6S)-epoxy-(15R)-hydroxy-ETE + H2O in the cytosol. MAR00998 (EC 1.13.11.34), encoded by ALOX5. PMID 11323741, 9870464.
- (5S,6S)-epoxy-(15R)-hydroxy-ETE + H2O <=> 15-epi-lipoxin A4 in the cytosol. MAR01002 (EC 3.3.2.9, 3.3.2.10), encoded by EPHX2 or EPHX1. PMID 11323741, 9870464.
- (5S,6S)-epoxy-(15R)-hydroxy-ETE + H2O <=> 15-epi-lipoxin B4 in the cytosol. MAR01006 (EC 3.3.2.9, 3.3.2.10), encoded by EPHX2 or EPHX1. PMID 11323741, 9870464.
- arachidonate + H+ + NADPH + O2 => 15(R)-HETE + H2O + NADP+ in the endoplasmic reticulum. MAR00997 (EC 1.14.99.1), encoded by PTGS2 or PTGS1.
- 15(R)-HETE + O2 => (5S,6S)-epoxy-(15R)-hydroxy-ETE + H2O in the endoplasmic reticulum. MAR01000 (EC 1.13.11.34), encoded by ALOX5. PMID 11323741, 9870464.
- (5S,6S)-epoxy-(15R)-hydroxy-ETE + H2O <=> 15-epi-lipoxin A4 in the endoplasmic reticulum. MAR01004 (EC 3.3.2.9, 3.3.2.10), encoded by EPHX2 or EPHX1. PMID 11323741, 9870464.
- (5S,6S)-epoxy-(15R)-hydroxy-ETE + H2O <=> 15-epi-lipoxin B4 in the endoplasmic reticulum. MAR01008 (EC 3.3.2.9, 3.3.2.10), encoded by EPHX2 or EPHX1. PMID 11323741, 9870464.
- 14,15-DiHETE + 2 H+ + O2 => H2O + lipoxin B4 in the cytosol. MAR01013 (EC 1.13.11.34), encoded by ALOX5. PMID 9870464, 11323741.
- 14,15-DiHETE + 2 H+ + O2 => H2O + lipoxin B4 in the nucleus. MAR01014 (EC 1.13.11.34), encoded by ALOX5. PMID 9870464, 11323741.
- arachidonate + O2 => 12(S)-HPETE in the cytosol. arachidonate:oxygen 12-oxidoreductase (EC 1.13.11.31), encoded by ALOX12.
- 12(S)-HPETE + 2 GSH => 12(S)-HETE + GSSG + H2O in the cytosol. MAR01037 (EC 1.13.11.31), encoded by ALOX12.
- 12(S)-HETE + H+ + NADPH + O2 => 12,20-diHETE + H2O + NADP+ in the cytosol. MAR01071 (EC 1.14.13.30), encoded by CYP4F11 or CYP4F2 or CYP4F8 or CYP4F3. PMID 3040745.
- 12(S)-HETE + 2 H+ + O2 => 11,12-dihydroxy-(5E,7E,9E,14Z)-eicosatetraenoate + H2O in the cytosol. MAR01073 (EC 1.13.11.31), encoded by ALOX12.
- 12(S)-HETE + H+ + NADH <=> 12-hetre + NAD+ in the cytosol. MAR01074 (EC 1.3.1.-), encoded by HSD17B12.
- 12(S)-HETE + 2 H+ + O2 => H2O + leukotriene B4 in the cytosol. MAR01075 (EC 1.13.11.34), encoded by ALOX5. PMID 9837935, 2377602, 10224163.
- 12(S)-HPETE <=> hepoxilin A3 in the cytosol. 12-HPETE hydroxymutase (EC 1.11.1.9), encoded by GPX7 or PRDX6 or GPX4 or GPX2 or GPX3 or GPX5 or GPX1. PMID 9837935, 3942774, 2377602, 10224163.
- GSH + hepoxilin A3 <=> hepoxilin A3-c in the cytosol. MAR01050 (EC 2.5.1.18), encoded by GSTP1 or MGST2 or GSTZ1 or GSTM1 or GSTM5 or GSTM3 or MGST3 or PTGES or GSTO1 or HPGDS or GSTM4 or GSTA4 or GSTA3 or GSTA5 or GSTK1 or GSTM2 or GSTA1. PMID 9755286.
- H2O + hepoxilin A3 <=> trioxilin A3 in the cytosol. MAR01055 (EC 3.3.2.9, 3.3.2.10), encoded by EPHX2 or EPHX1. PMID 3942774.
- H+ + hepoxilin A3 + NADPH + O2 => 20-OH-hepoxilin A3 + H2O + NADP+ in the cytosol. MAR01059 (EC 1.14.13.30), encoded by CYP4F11 or CYP4F2 or CYP4F8 or CYP4F3. PMID 9837935, 2377602, 10224163.
- arachidonate + O2 => 12(S)-HPETE in the extracellular. arachidonate:oxygen 12-oxidoreductase (EC 1.13.11.31), encoded by ALOX12.
- 12(S)-HPETE <=> hepoxilin A3 in the extracellular. 12-HPETE hydroxymutase (EC 1.11.1.9), encoded by GPX7 or PRDX6 or GPX4 or GPX2 or GPX3 or GPX5 or GPX1. PMID 9837935, 3942774, 2377602, 10224163.
- arachidonate + O2 => 12(S)-HPETE in the endoplasmic reticulum. arachidonate:oxygen 12-oxidoreductase (EC 1.13.11.31), encoded by ALOX12.
- 12(S)-HPETE + 2 GSH => 12(S)-HETE + GSSG + H2O in the endoplasmic reticulum. MAR01039 (EC 1.13.11.31), encoded by ALOX12.
- 12(S)-HETE + H+ + NADPH + O2 => 12,20-diHETE + H2O + NADP+ in the endoplasmic reticulum. MAR01072 (EC 1.14.13.30), encoded by CYP4F11 or CYP4F2 or CYP4F8 or CYP4F3. PMID 3040745.
- 12(S)-HETE + 2 H+ + O2 => H2O + leukotriene B4 in the endoplasmic reticulum. MAR01077 (EC 1.13.11.34), encoded by ALOX5. PMID 9837935, 2377602, 10224163.
- 12(S)-HPETE <=> hepoxilin A3 in the endoplasmic reticulum. 12-HPETE hydroxymutase (EC 1.11.1.9), encoded by GPX7 or PRDX6 or GPX4 or GPX2 or GPX3 or GPX5 or GPX1. PMID 9837935, 3942774, 2377602, 10224163.
- H2O + hepoxilin A3 <=> trioxilin A3 in the endoplasmic reticulum. MAR01057 (EC 3.3.2.9, 3.3.2.10), encoded by EPHX2 or EPHX1. PMID 3942774.
- H+ + hepoxilin A3 + NADPH + O2 => 20-OH-hepoxilin A3 + H2O + NADP+ in the endoplasmic reticulum. MAR01061 (EC 1.14.13.30), encoded by CYP4F11 or CYP4F2 or CYP4F8 or CYP4F3. PMID 9837935, 2377602, 10224163.
- arachidonate + O2 => 8(S)-HPETE in the cytosol. Arachidonate:oxygen 8-oxidoreductase (EC 1.13.11.31), encoded by ALOX12.
- 8(S)-HPETE + 2 GSH => 8(S)-HETE + GSSG + H2O in the cytosol. MAR01063 (EC 1.13.11.31), encoded by ALOX12.
- arachidonate + O2 => (11R)-HPETE in the cytosol. Arachidonate: oxygen 11-oxidoreductase (EC 1.13.11.31), encoded by ALOX12.
- arachidonyl-CoA + H2O => arachidonate + CoA + H+ in the peroxisome. MAR03015 (EC 3.1.2.2, 3.1.2.22), encoded by ACOT7 or ACOT2 or PPT1 or BAAT or PPT2. PMID 10092594, 6151837.
- arachidonate + O2 => 15(S)-HPETE in the peroxisome. arachidonate:oxygen 15-oxidoreductase (EC 1.13.11.33), encoded by ALOX15 or ALOX15B.
- 15(S)-HPETE + FAD => 5,6-epoxytetraene + FADH2 in the peroxisome. MAR01018 (EC 1.13.11.34), encoded by ALOX5. PMID 9870464, 11323741.
- 5,6-epoxytetraene + H2O <=> lipoxin B4 in the peroxisome. MAR01023 (EC 3.3.2.9, 3.3.2.10), encoded by EPHX2 or EPHX1. PMID 11323741, 9870464.
- 5,6-epoxytetraene + H2O <=> lipoxin A4 in the peroxisome. MAR01028 (EC 3.3.2.9, 3.3.2.10), encoded by EPHX2 or EPHX1. PMID 9870464, 11323741.
- arachidonate + H+ + NADPH + O2 => 15(R)-HETE + H2O + NADP+ in the peroxisome. MAR00996 (EC 1.14.99.1), encoded by PTGS2 or PTGS1.
- 15(R)-HETE + O2 => (5S,6S)-epoxy-(15R)-hydroxy-ETE + H2O in the peroxisome. MAR00999 (EC 1.13.11.34), encoded by ALOX5. PMID 11323741, 9870464.
- (5S,6S)-epoxy-(15R)-hydroxy-ETE + H2O <=> 15-epi-lipoxin A4 in the peroxisome. MAR01003 (EC 3.3.2.9, 3.3.2.10), encoded by EPHX2 or EPHX1. PMID 11323741, 9870464.
- (5S,6S)-epoxy-(15R)-hydroxy-ETE + H2O <=> 15-epi-lipoxin B4 in the peroxisome. MAR01007 (EC 3.3.2.9, 3.3.2.10), encoded by EPHX2 or EPHX1. PMID 11323741, 9870464.
- arachidonate + O2 => 12(S)-HPETE in the peroxisome. arachidonate:oxygen 12-oxidoreductase (EC 1.13.11.31), encoded by ALOX12.
- 12(S)-HPETE <=> hepoxilin A3 in the peroxisome. 12-HPETE hydroxymutase (EC 1.11.1.9), encoded by GPX7 or PRDX6 or GPX4 or GPX2 or GPX3 or GPX5 or GPX1. PMID 9837935, 3942774, 2377602, 10224163.
- GSH + hepoxilin A3 <=> hepoxilin A3-c in the peroxisome. MAR01054 (EC 2.5.1.18), encoded by GSTP1 or MGST2 or GSTZ1 or GSTM1 or GSTM5 or GSTM3 or MGST3 or PTGES or GSTO1 or HPGDS or GSTM4 or GSTA4 or GSTA3 or GSTA5 or GSTK1 or GSTM2 or GSTA1. PMID 9755286.
- H2O + hepoxilin A3 <=> trioxilin A3 in the peroxisome. MAR01058 (EC 3.3.2.9, 3.3.2.10), encoded by EPHX2 or EPHX1. PMID 3942774.

Genes: CYP3A43, CYP2D6, CYP3A5, CYP2C18, CYP2E1, CYP2J2, CYP19A1, CYP1B1, CYP2C9, CYP2C8, CYP1A1, CYP1A2, CYP4B1, CYP2U1, CYP3A4, CYP3A7, CYP2C19, CYP4F11, CYP4F12, CYP4F8, CYP2B6, CYP2F1, CYP2A13, CYP2A7, CYP2A6, CYP4A11, EPHX2, EPHX1, ALOX5, GPX7, PRDX6, GPX4, GPX2, GPX3, GPX5, GPX1, ALOX12, CYP4F2, CYP4F3, DHRS4, CBR1, CBR3, ALOX15, ALOX15B, PTGS2, PTGS1, GSTP1, MGST2, GSTZ1, GSTM1, GSTM5, GSTM3, MGST3, PTGES, GSTO1, HPGDS, GSTM4, GSTA4, GSTA3, GSTA5, GSTK1, GSTM2, GSTA1, ACAA1, HSD17B10, HADHA, ACOX3, ACOT7, ACOT8, ACOT2, ECHS1, HSD17B4, BAAT, HADHB, HADH, SLC27A2, SLC27A3, ACOX1, ACSF2, ACAA2, AMACR, HSD17B12, PPT1, PPT2

Subsystem: Arachidonic acid metabolism